One subsystem of KBase model GCF_000195295.1, a genome-scale metabolic model of Desulfobacca acetoxidans DSM 11109: 11 reactions and 3 genes.
The model file names no subsystems; reactions are grouped by the subsystem or pathway that their identifiers have in BiGG, VMH, KEGG or MetaCyc, so a group may be only a fragment of its pathway.

1. (S)-3-Hydroxyhexadecanoyl-CoA:NAD+ oxidoreductase, EC 1.1.1.211, 1.1.1.35
   NAD + (S)-3-Hydroxyhexadecanoyl-CoA ⇌ NADH + H+ + 3-Oxopalmitoyl-CoA  (cytosol)
   Genes: DESAC_RS09745

2. (S)-Hydroxydecanoyl-CoA hydro-lyase, EC 4.2.1.17, 4.2.1.74
   (S)-Hydroxydecanoyl-CoA ⇌ H2O + (2E)-Decenoyl-CoA  (cytosol)
   Genes: DESAC_RS07880 and DESAC_RS11950

3. (S)-3-Hydroxydodecanoyl-CoA hydro-lyase, EC 4.2.1.17, 4.2.1.74
   (S)-3-Hydroxydodecanoyl-CoA ⇌ H2O + (2E)-Dodecenoyl-CoA  (cytosol)
   Genes: DESAC_RS07880 and DESAC_RS11950

4. (S)-3-Hydroxytetradecanoyl-CoA:NAD+ oxidoreductase, EC 1.1.1.211, 1.1.1.35
   NAD + (S)-3-Hydroxytetradecanoyl-CoA ⇌ NADH + H+ + 3-Oxotetradecanoyl-CoA  (cytosol)
   Genes: DESAC_RS09745

5. (S)-3-Hydroxyhexadecanoyl-CoA hydro-lyase, EC 4.2.1.17, 4.2.1.74
   (S)-3-Hydroxyhexadecanoyl-CoA ⇌ H2O + (2E)-Hexadecenoyl-CoA  (cytosol)
   Genes: DESAC_RS07880 and DESAC_RS11950

6. (S)-Hydroxydecanoyl-CoA:NAD+ oxidoreductase, EC 1.1.1.211, 1.1.1.35
   NAD + (S)-Hydroxydecanoyl-CoA ⇌ NADH + H+ + 3-Oxodecanoyl-CoA  (cytosol)
   Genes: DESAC_RS09745

7. (S)-Hydroxyoctanoyl-CoA hydro-lyase, EC 4.2.1.17, 4.2.1.74
   (S)-Hydroxyoctanoyl-CoA ⇌ H2O + (2E)-Octenoyl-CoA  (cytosol)
   Genes: DESAC_RS07880 and DESAC_RS11950

8. (S)-Hydroxyhexanoyl-CoA:NAD+ oxidoreductase, EC 1.1.1.211, 1.1.1.35
   NAD + (S)-Hydroxyhexanoyl-CoA ⇌ NADH + H+ + 3-Oxohexanoyl-CoA  (cytosol)
   Genes: DESAC_RS09745

9. (S)-3-Hydroxydodecanoyl-CoA:NAD+ oxidoreductase, EC 1.1.1.211, 1.1.1.35
   NAD + (S)-3-Hydroxydodecanoyl-CoA ⇌ NADH + H+ + 3-Oxododecanoyl-CoA  (cytosol)
   Genes: DESAC_RS09745

10. (S)-3-Hydroxytetradecanoyl-CoA hydro-lyase, EC 4.2.1.17, 4.2.1.74
   (S)-3-Hydroxytetradecanoyl-CoA ⇌ H2O + (2E)-Tetradecenoyl-CoA  (cytosol)
   Genes: DESAC_RS07880 and DESAC_RS11950

11. (S)-Hydroxyoctanoyl-CoA:NAD+ oxidoreductase, EC 1.1.1.211, 1.1.1.35
   NAD + (S)-Hydroxyoctanoyl-CoA ⇌ NADH + H+ + 3-Oxooctanoyl-CoA  (cytosol)
   Genes: DESAC_RS09745

Genes: DESAC_RS09745, DESAC_RS07880, DESAC_RS11950

Subsystem: Fatty acid elongation